One subsystem of Cellulomonas_0 (cgj-tang/MAMBO_MCMC_run), a genome-scale metabolic model of an organism or community that the file does not name: 7 reactions and 4 genes.
The model file names no subsystems; reactions are grouped by the subsystem or pathway that their identifiers have in BiGG, VMH, KEGG or MetaCyc, so a group may be only a fragment of its pathway.

- NADP + 5-Amino-6--5-phosphoribitylaminouracil <-> NADPH + H+ + 5-Amino-6--5-phosphoribosylaminouracil in the cytosol_0. 5-amino-6-(5-phosphoribitylamino)uracil:NADP+ 1'-oxidoreductase (EC 1.1.1.193), encoded by kb|g.1537.peg.121.
- ATP + Riboflavin <-> ADP + FMN in the cytosol_0. ATP:riboflavin 5'-phosphotransferase (EC 2.7.1.26), encoded by (kb|g.1537.peg.3417) and (kb|g.1537.peg.3417).
- ATP + FMN -> PPi + FAD in the cytosol_0. ATP:FMN adenylyltransferase (EC 2.7.7.2), encoded by (kb|g.1537.peg.3417) and (kb|g.1537.peg.3417).
- 3 H2O + GTP -> PPi + Formate + H+ + 2,5-Diamino-6-(5'-phosphoribosylamino)-4-pyrimidineone in the cytosol_0. GTP 7,8-8,9-dihydrolase (pyrophosphate-forming) (EC 3.5.4.25), encoded by kb|g.1537.peg.577.
- H2O + H+ + 2,5-Diamino-6-(5'-phosphoribosylamino)-4-pyrimidineone -> NH3 + 5-Amino-6--5-phosphoribosylaminouracil in the cytosol_0. 2,5-Diamino-6-hydroxy-4-(5-phosphoribosylamino)-pyrimidine (EC 3.5.4.26), encoded by (kb|g.1537.peg.121) and (kb|g.1537.peg.121).
- D-Ribulose5-phosphate -> Formate + H+ + 3-4-dihydroxy-2-butanone4-phosphate in the cytosol_0. 3,4-Dihydroxy-2-butanone 4-phosphate synthase (EC 4.1.99.12), encoded by (kb|g.1537.peg.577) and (kb|g.1537.peg.577).
- 4--1-D-Ribitylamino-5-aminouracil + 3-4-dihydroxy-2-butanone4-phosphate <-> 2 H2O + Phosphate + H+ + 6-7-Dimethyl-8--1-D-ribityllumazine in the cytosol_0. 6,7-Dimethyl-8-(1-D-ribityl)lumazine:6,7-dimethyl-8-(1-D-ribityl) (EC 2.5.1.78), encoded by kb|g.1537.peg.756.

Subsystem: Riboflavin metabolism